A KEGG organism pathway
Organism: Marinobacter sp. BSs20148 (Prokaryotes > Bacteria > other Gammaproteobacteria > Marinobacter)
The steps and any description are KEGG's general ones. This genome's genes are matched to them by orthology.

Reaction sequence 1
1) Pyruvate => (S)-2-Acetolactate. (S)-2-Acetolactate + CO2 <=> 2 Pyruvate (R00226, EC 2.2.1.6). Catalysed by acetolactate synthase I/II/III large subunit: budB (MRBBS_0150), ilvI (MRBBS_0742), MRBBS_1277, ilvB (MRBBS_1318), ilvG (MRBBS_2572), ilvI (MRBBS_3125), ilvB (MRBBS_3403); acetolactate synthase I/III small subunit: ilvH (MRBBS_0743); acetolactate synthase II small subunit: MRBBS_2573.
2) (S)-2-Acetolactate <=> 3-Hydroxy-3-methyl-2-oxobutanoic acid (R05071, EC 1.1.1.86). Catalysed by ketol-acid reductoisomerase: ilvC (MRBBS_0744).
3) 3-Hydroxy-3-methyl-2-oxobutanoic acid => (R)-2,3-Dihydroxy-3-methylbutanoate. (R)-2,3-Dihydroxy-3-methylbutanoate + NADP+ <=> 3-Hydroxy-3-methyl-2-oxobutanoic acid + NADPH + H+ (R04440, EC 1.1.1.86). Catalysed by ketol-acid reductoisomerase: ilvC.
* Alternative to steps 2-3: (S)-2-Acetolactate => (R)-2,3-Dihydroxy-3-methylbutanoate. (R)-2,3-Dihydroxy-3-methylbutanoate + NADP+ <=> (S)-2-Acetolactate + NADPH + H+ (R04439, EC 1.1.1.86). Catalysed by ketol-acid reductoisomerase: ilvC.
4) (R)-2,3-Dihydroxy-3-methylbutanoate => 3-Methyl-2-oxobutanoic acid. (R)-2,3-Dihydroxy-3-methylbutanoate <=> 3-Methyl-2-oxobutanoic acid + H2O (R04441, EC 4.2.1.9). Catalysed by dihydroxy-acid dehydratase: ilvD (MRBBS_3879).
5) 3-Methyl-2-oxobutanoic acid <=> L-Valine. L-Valine + 2-Oxoglutarate <=> 3-Methyl-2-oxobutanoic acid + L-Glutamate (R01214, EC 2.6.1.42). Catalysed by branched-chain amino acid aminotransferase: ilvE (MRBBS_0653).
6) New starting compound: 2-Oxobutanoate => (S)-2-Aceto-2-hydroxybutanoate. Pyruvate + 2-Oxobutanoate <=> (S)-2-Aceto-2-hydroxybutanoate + CO2 (R08648, EC 2.2.1.6). Catalysed by acetolactate synthase I/II/III large subunit: budB, ilvI, MRBBS_1277, ilvB, ilvG; acetolactate synthase I/III small subunit: ilvH; acetolactate synthase II small subunit: MRBBS_2573.
7) (S)-2-Aceto-2-hydroxybutanoate <=> (R)-3-Hydroxy-3-methyl-2-oxopentanoate (R05069, EC 1.1.1.86). Catalysed by ketol-acid reductoisomerase: ilvC.
8) (R)-3-Hydroxy-3-methyl-2-oxopentanoate => (R)-2,3-Dihydroxy-3-methylpentanoate. (R)-2,3-Dihydroxy-3-methylpentanoate + NADP+ <=> (R)-3-Hydroxy-3-methyl-2-oxopentanoate + NADPH + H+ (R05068, EC 1.1.1.86). Catalysed by ketol-acid reductoisomerase: ilvC.
9) (R)-2,3-Dihydroxy-3-methylpentanoate => (S)-3-Methyl-2-oxopentanoic acid. (R)-2,3-Dihydroxy-3-methylpentanoate <=> (S)-3-Methyl-2-oxopentanoic acid + H2O (R05070, EC 4.2.1.9). Catalysed by dihydroxy-acid dehydratase: ilvD.
10) (S)-3-Methyl-2-oxopentanoic acid <=> L-Isoleucine. L-Isoleucine + 2-Oxoglutarate <=> (S)-3-Methyl-2-oxopentanoic acid + L-Glutamate (R02199, EC 2.6.1.42). Catalysed by branched-chain amino acid aminotransferase: ilvE.

Reaction sequence 2
1) L-Aspartate => 4-Phospho-L-aspartate. ATP + L-Aspartate <=> ADP + 4-Phospho-L-aspartate (R00480, EC 2.7.2.4). Catalysed by aspartate kinase: MRBBS_0174, lysC (MRBBS_1484).
2) 4-Phospho-L-aspartate => L-Aspartate 4-semialdehyde. L-Aspartate 4-semialdehyde + Orthophosphate + NADP+ <=> 4-Phospho-L-aspartate + NADPH + H+ (R02291, EC 1.2.1.11). Catalysed by aspartate-semialdehyde dehydrogenase: asd (MRBBS_2130).
3) L-Aspartate 4-semialdehyde => (2S,4S)-4-Hydroxy-2,3,4,5-tetrahydrodipicolinate. L-Aspartate 4-semialdehyde + Pyruvate <=> (2S,4S)-4-Hydroxy-2,3,4,5-tetrahydrodipicolinate + H2O (R10147, EC 4.3.3.7). Catalysed by 4-hydroxy-tetrahydrodipicolinate synthase: dapA (MRBBS_2301), dapA (MRBBS_3766).
4) (2S,4S)-4-Hydroxy-2,3,4,5-tetrahydrodipicolinate => 2,3,4,5-Tetrahydrodipicolinate. 2,3,4,5-Tetrahydrodipicolinate + NAD+ + H2O <=> (2S,4S)-4-Hydroxy-2,3,4,5-tetrahydrodipicolinate + NADH + H+ (R04198, EC 1.17.1.8). Catalysed by 4-hydroxy-tetrahydrodipicolinate reductase: dapB (MRBBS_3350). Alternatively: 2,3,4,5-Tetrahydrodipicolinate + NADP+ + H2O <=> (2S,4S)-4-Hydroxy-2,3,4,5-tetrahydrodipicolinate + NADPH + H+ (R04199, EC 1.17.1.8). Catalysed by 4-hydroxy-tetrahydrodipicolinate reductase: dapB.
5) 2,3,4,5-Tetrahydrodipicolinate => N-Succinyl-2-L-amino-6-oxoheptanedioate. Succinyl-CoA + 2,3,4,5-Tetrahydrodipicolinate + H2O <=> CoA + N-Succinyl-2-L-amino-6-oxoheptanedioate (R04365, EC 2.3.1.117). Catalysed by 2,3,4,5-tetrahydropyridine-2,6-dicarboxylate N-succinyltransferase: dapD (MRBBS_1149).
6) N-Succinyl-2-L-amino-6-oxoheptanedioate => N-Succinyl-LL-2,6-diaminoheptanedioate. N-Succinyl-LL-2,6-diaminoheptanedioate + 2-Oxoglutarate <=> N-Succinyl-2-L-amino-6-oxoheptanedioate + L-Glutamate (R04475, EC 2.6.1.17). Catalysed by N-succinyldiaminopimelate aminotransferase: dapL (MRBBS_1151).
7) N-Succinyl-LL-2,6-diaminoheptanedioate => LL-2,6-Diaminoheptanedioate. N-Succinyl-LL-2,6-diaminoheptanedioate + H2O <=> Succinate + LL-2,6-Diaminoheptanedioate (R02734, EC 3.5.1.18). Catalysed by succinyl-diaminopimelate desuccinylase: dapE (MRBBS_0083), dapE (MRBBS_1148).
8) LL-2,6-Diaminoheptanedioate <=> meso-2,6-Diaminoheptanedioate (R02735, EC 5.1.1.7). Catalysed by diaminopimelate epimerase: dapF (MRBBS_0506).
9) meso-2,6-Diaminoheptanedioate => L-Lysine. meso-2,6-Diaminoheptanedioate <=> L-Lysine + CO2 (R00451, EC 4.1.1.20). Catalysed by diaminopimelate decarboxylase: lysA (MRBBS_0505).

Reaction sequence 3
1) 5-Phospho-alpha-D-ribose 1-diphosphate => 1-(5-Phospho-D-ribosyl)-ATP. 1-(5-Phospho-D-ribosyl)-ATP + Diphosphate <=> ATP + 5-Phospho-alpha-D-ribose 1-diphosphate (R01071, EC 2.4.2.17). Catalysed by ATP phosphoribosyltransferase: hisG (MRBBS_2684); ATP phosphoribosyltransferase regulatory subunit: hisZ (MRBBS_2749).
2) 1-(5-Phospho-D-ribosyl)-ATP => Phosphoribosyl-AMP. 1-(5-Phospho-D-ribosyl)-ATP + H2O <=> Phosphoribosyl-AMP + Diphosphate (R04035, EC 3.6.1.31). Catalysed by phosphoribosyl-ATP pyrophosphohydrolase: hisE (MRBBS_3462).
3) Phosphoribosyl-AMP => 5-(5-Phospho-D-ribosylaminoformimino)-1-(5-phosphoribosyl)-imidazole-4-carboxamide. Phosphoribosyl-AMP + H2O <=> 5-(5-Phospho-D-ribosylaminoformimino)-1-(5-phosphoribosyl)-imidazole-4-carboxamide (R04037, EC 3.5.4.19). Catalysed by phosphoribosyl-AMP cyclohydrolase: hisI (MRBBS_3461).
4) 5-(5-Phospho-D-ribosylaminoformimino)-1-(5-phosphoribosyl)-imidazole-4-carboxamide <=> N-(5'-Phospho-D-1'-ribulosylformimino)-5-amino-1-(5''-phospho-D-ribosyl)-4-imidazolecarboxamide (R04640, EC 5.3.1.16). Catalysed by phosphoribosylformimino-5-aminoimidazole carboxamide ribotide isomerase: hisA (MRBBS_3225).
5) N-(5'-Phospho-D-1'-ribulosylformimino)-5-amino-1-(5''-phospho-D-ribosyl)-4-imidazolecarboxamide => D-erythro-1-(Imidazol-4-yl)glycerol 3-phosphate. N-(5'-Phospho-D-1'-ribulosylformimino)-5-amino-1-(5''-phospho-D-ribosyl)-4-imidazolecarboxamide + L-Glutamine <=> D-erythro-1-(Imidazol-4-yl)glycerol 3-phosphate + 1-(5'-Phosphoribosyl)-5-amino-4-imidazolecarboxamide + L-Glutamate (R04558, EC 4.3.2.10). Catalysed by imidazole glycerol-phosphate synthase subunit HisF: hisF (MRBBS_3224); imidazole glycerol-phosphate synthase subunit HisH: hisH (MRBBS_3226).
6) D-erythro-1-(Imidazol-4-yl)glycerol 3-phosphate => 3-(Imidazol-4-yl)-2-oxopropyl phosphate. D-erythro-1-(Imidazol-4-yl)glycerol 3-phosphate <=> 3-(Imidazol-4-yl)-2-oxopropyl phosphate + H2O (R03457, EC 4.2.1.19). Catalysed by imidazoleglycerol-phosphate dehydratase: hisB (MRBBS_3227).
7) 3-(Imidazol-4-yl)-2-oxopropyl phosphate => L-Histidinol phosphate. L-Histidinol phosphate + 2-Oxoglutarate <=> 3-(Imidazol-4-yl)-2-oxopropyl phosphate + L-Glutamate (R03243, EC 2.6.1.9). Catalysed by histidinol-phosphate aminotransferase: hisC2 (MRBBS_1522), hisC1 (MRBBS_2682).
8) L-Histidinol phosphate => L-Histidinol. L-Histidinol phosphate + H2O <=> L-Histidinol + Orthophosphate (R03013, EC 3.1.3.15). Catalysed by histidinol-phosphatase: MRBBS_3410.
9) L-Histidinol => L-Histidinal. L-Histidinol + NAD+ <=> L-Histidinal + NADH + H+ (R03012, EC 1.1.1.23). Catalysed by histidinol dehydrogenase: hisD (MRBBS_2683).
10) L-Histidinal => L-Histidine. L-Histidinal + H2O + NAD+ <=> L-Histidine + NADH + H+ (R01163, EC 1.1.1.23). Catalysed by histidinol dehydrogenase: hisD.

Reaction sequence 4
1) Phosphoenolpyruvate + D-Erythrose 4-phosphate => 2-Dehydro-3-deoxy-D-arabino-heptonate 7-phosphate. Phosphoenolpyruvate + D-Erythrose 4-phosphate + H2O <=> 2-Dehydro-3-deoxy-D-arabino-heptonate 7-phosphate + Orthophosphate (R01826, EC 2.5.1.54). Catalysed by 3-deoxy-7-phosphoheptulonate synthase: aroF (MRBBS_2116), aroF (MRBBS_3516); 3-deoxy-7-phosphoheptulonate synthase: aroF (MRBBS_1071).
2) 2-Dehydro-3-deoxy-D-arabino-heptonate 7-phosphate => 3-Dehydroquinate. 2-Dehydro-3-deoxy-D-arabino-heptonate 7-phosphate <=> 3-Dehydroquinate + Orthophosphate (R03083, EC 4.2.3.4). Catalysed by 3-dehydroquinate synthase: aroB (MRBBS_0698).
3) 3-Dehydroquinate => 3-Dehydroshikimate. 3-Dehydroquinate <=> 3-Dehydroshikimate + H2O (R03084, EC 4.2.1.10). Catalysed by 3-dehydroquinate dehydratase II: aroQ (MRBBS_3485).
4) 3-Dehydroshikimate => Shikimate. Shikimate + NADP+ <=> 3-Dehydroshikimate + NADPH + H+ (R02413, EC 1.1.1.25). Catalysed by shikimate dehydrogenase: aroE (MRBBS_0044).
5) Shikimate => Shikimate 3-phosphate. ATP + Shikimate <=> ADP + Shikimate 3-phosphate (R02412, EC 2.7.1.71). Catalysed by shikimate kinase: aroK (MRBBS_0697), aroK (MRBBS_3269).
6) Shikimate 3-phosphate => 5-O-(1-Carboxyvinyl)-3-phosphoshikimate. Phosphoenolpyruvate + Shikimate 3-phosphate <=> Orthophosphate + 5-O-(1-Carboxyvinyl)-3-phosphoshikimate (R03460, EC 2.5.1.19). Catalysed by cyclohexadieny/prephenate dehydrogenase / 3-phosphoshikimate 1-carboxyvinyltransferase: aroA (MRBBS_1523).
7) 5-O-(1-Carboxyvinyl)-3-phosphoshikimate => Chorismate. 5-O-(1-Carboxyvinyl)-3-phosphoshikimate <=> Chorismate + Orthophosphate (R01714, EC 4.2.3.5). Catalysed by chorismate synthase: aroC (MRBBS_2136).

Reaction sequence 5
1) Chorismate => Anthranilate. Chorismate + Ammonia <=> Anthranilate + Pyruvate + H2O (R00985, EC 4.1.3.27). Catalysed by anthranilate synthase component I: trpE (MRBBS_3537); anthranilate synthase component II: trpG (MRBBS_3538). Alternatively: Chorismate + L-Glutamine <=> Anthranilate + Pyruvate + L-Glutamate (R00986, EC 4.1.3.27). Catalysed by anthranilate synthase component I: trpE; anthranilate synthase component II: trpG.
2) Anthranilate => N-(5-Phospho-D-ribosyl)anthranilate. N-(5-Phospho-D-ribosyl)anthranilate + Diphosphate <=> Anthranilate + 5-Phospho-alpha-D-ribose 1-diphosphate (R01073, EC 2.4.2.18). Catalysed by anthranilate phosphoribosyltransferase: trpD (MRBBS_3539).
3) N-(5-Phospho-D-ribosyl)anthranilate <=> 1-(2-Carboxyphenylamino)-1-deoxy-D-ribulose 5-phosphate (R03509, EC 5.3.1.24). Catalysed by phosphoribosylanthranilate isomerase: trpF (MRBBS_2127).
4) 1-(2-Carboxyphenylamino)-1-deoxy-D-ribulose 5-phosphate => Indoleglycerol phosphate. 1-(2-Carboxyphenylamino)-1-deoxy-D-ribulose 5-phosphate <=> Indoleglycerol phosphate + CO2 + H2O (R03508, EC 4.1.1.48). Catalysed by indole-3-glycerol phosphate synthase: trpC (MRBBS_3540).
5) Indoleglycerol phosphate => L-Tryptophan. L-Serine + Indoleglycerol phosphate <=> L-Tryptophan + D-Glyceraldehyde 3-phosphate + H2O (R02722, EC 4.2.1.20). Catalysed by tryptophan synthase alpha chain: trpA (MRBBS_2795); tryptophan synthase beta chain: trpB (MRBBS_2796).

Reaction sequence 6
1) Glycerone phosphate <=> D-Glyceraldehyde 3-phosphate. D-Glyceraldehyde 3-phosphate <=> Glycerone phosphate (R01015, EC 5.3.1.1). Catalysed by triosephosphate isomerase (TIM): tpiA (MRBBS_3341).
2) D-Glyceraldehyde 3-phosphate <=> 3-Phospho-D-glyceroyl phosphate. D-Glyceraldehyde 3-phosphate + Orthophosphate + NAD+ <=> 3-Phospho-D-glyceroyl phosphate + NADH + H+ (R01061, EC 1.2.1.12). Catalysed by glyceraldehyde 3-phosphate dehydrogenase (phosphorylating): gap (MRBBS_1060), gap (MRBBS_2422).
3) 3-Phospho-D-glyceroyl phosphate <=> 3-Phospho-D-glycerate. ATP + 3-Phospho-D-glycerate <=> ADP + 3-Phospho-D-glyceroyl phosphate (R01512, EC 2.7.2.3). Catalysed by phosphoglycerate kinase: pgk (MRBBS_3094).
4) 3-Phospho-D-glycerate <=> 2-Phospho-D-glycerate. 2-Phospho-D-glycerate <=> 3-Phospho-D-glycerate (R01518, EC 5.4.2.12). Catalysed by 2,3-bisphosphoglycerate-independent phosphoglycerate mutase: gpmI (MRBBS_3220).
5) 2-Phospho-D-glycerate <=> Phosphoenolpyruvate. 2-Phospho-D-glycerate <=> Phosphoenolpyruvate + H2O (R00658, EC 4.2.1.11). Catalysed by enolase 1/2/3: eno (MRBBS_1431).
6) Phosphoenolpyruvate => Pyruvate. ATP + Pyruvate <=> ADP + Phosphoenolpyruvate (R00200, EC 2.7.1.40). Catalysed by pyruvate kinase: pykA (MRBBS_2423).

Reaction sequence 7
1) L-Aspartate => 4-Phospho-L-aspartate. Reaction R00480 (MRBBS_0174, lysC), as in step 1 of reaction sequence 2.
2) 4-Phospho-L-aspartate => L-Aspartate 4-semialdehyde. Reaction R02291 (asd), as in step 2 of reaction sequence 2.
3) L-Aspartate 4-semialdehyde => L-Homoserine. L-Homoserine + NAD+ <=> L-Aspartate 4-semialdehyde + NADH + H+ (R01773, EC 1.1.1.3). Catalysed by homoserine dehydrogenase: hom (MRBBS_0947). Alternatively: L-Homoserine + NADP+ <=> L-Aspartate 4-semialdehyde + NADPH + H+ (R01775, EC 1.1.1.3). Catalysed by homoserine dehydrogenase: hom.
4) L-Homoserine => O-Phospho-L-homoserine. ATP + L-Homoserine <=> ADP + O-Phospho-L-homoserine (R01771, EC 2.7.1.39). Catalysed by phosphoserine / homoserine phosphotransferase: MRBBS_2146.
5) O-Phospho-L-homoserine => L-Threonine. O-Phospho-L-homoserine + H2O <=> L-Threonine + Orthophosphate (R01466, EC 4.2.3.1). Catalysed by threonine synthase: thrC (MRBBS_0948).

Reaction sequence 8
1) D-Fructose 6-phosphate + D-Glyceraldehyde 3-phosphate <=> D-Erythrose 4-phosphate + D-Xylulose 5-phosphate (R01067, EC 2.2.1.1). Catalysed by transketolase: tkt1 (MRBBS_3096).
2) D-Erythrose 4-phosphate + D-Fructose 6-phosphate <=> Sedoheptulose 7-phosphate + D-Glyceraldehyde 3-phosphate. Sedoheptulose 7-phosphate + D-Glyceraldehyde 3-phosphate <=> D-Erythrose 4-phosphate + D-Fructose 6-phosphate (R08575, EC 2.2.1.2). Catalysed by transaldolase: tal (MRBBS_1072).
3) Sedoheptulose 7-phosphate + D-Glyceraldehyde 3-phosphate <=> D-Ribose 5-phosphate + D-Xylulose 5-phosphate (R01641, EC 2.2.1.1). Catalysed by transketolase: tkt1.
4) D-Xylulose 5-phosphate <=> D-Ribulose 5-phosphate. D-Ribulose 5-phosphate <=> D-Xylulose 5-phosphate (R01529, EC 5.1.3.1). Catalysed by ribulose-phosphate 3-epimerase: rpe (MRBBS_3535).
5) D-Ribulose 5-phosphate <=> D-Ribose 5-phosphate. D-Ribose 5-phosphate <=> D-Ribulose 5-phosphate (R01056, EC 5.3.1.6). Catalysed by ribose 5-phosphate isomerase A: rpiA (MRBBS_3481).

Reaction sequence 9
1) 3-Phospho-D-glycerate <=> 3-Phosphonooxypyruvate. 3-Phospho-D-glycerate + NAD+ <=> 3-Phosphonooxypyruvate + NADH + H+ (R01513, EC 1.1.1.95). Catalysed by D-3-phosphoglycerate dehydrogenase / 2-oxoglutarate reductase: serA (MRBBS_2787).
2) 3-Phosphonooxypyruvate <=> O-Phospho-L-serine. O-Phospho-L-serine + 2-Oxoglutarate <=> 3-Phosphonooxypyruvate + L-Glutamate (R04173, EC 2.6.1.52). Catalysed by phosphoserine aminotransferase: serC (MRBBS_1520).
3) O-Phospho-L-serine => L-Serine. O-Phospho-L-serine + H2O <=> L-Serine + Orthophosphate (R00582, EC 3.1.3.3). Catalysed by phosphoserine phosphatase: MRBBS_2769; phosphoserine / homoserine phosphotransferase: MRBBS_2146.

Reaction sequence 10
1) Oxaloacetate + Acetyl-CoA => Citrate. Citrate + CoA <=> Acetyl-CoA + H2O + Oxaloacetate (R00351, EC 2.3.3.1, 2.3.3.5). Catalysed by citrate synthase: gltA (MRBBS_1703); 2-methylcitrate synthase: prpC (MRBBS_2224).
2) Citrate => Isocitrate. Citrate <=> cis-Aconitate + H2O (R01325, EC 4.2.1.3). Catalysed by aconitate hydratase: MRBBS_1923, acnA (MRBBS_3639); aconitate hydratase 2 / 2-methylisocitrate dehydratase: acnB (MRBBS_2454). Then: Isocitrate <=> cis-Aconitate + H2O (R01900, EC 4.2.1.3). Catalysed by aconitate hydratase: MRBBS_1923, acnA; aconitate hydratase 2 / 2-methylisocitrate dehydratase: acnB. Alternatively: Citrate <=> Isocitrate (R01324, EC 4.2.1.3). Catalysed by aconitate hydratase: MRBBS_1923, acnA; aconitate hydratase 2 / 2-methylisocitrate dehydratase: acnB.
3) Isocitrate => 2-Oxoglutarate. Isocitrate + NADP+ <=> Oxalosuccinate + NADPH + H+ (R01899, EC 1.1.1.42). Catalysed by isocitrate dehydrogenase: icd2 (MRBBS_0106), idp1 (MRBBS_1984). Then: Oxalosuccinate <=> 2-Oxoglutarate + CO2 (R00268, EC 1.1.1.42). Catalysed by isocitrate dehydrogenase: icd2, idp1. Alternatively: Isocitrate + NADP+ <=> 2-Oxoglutarate + CO2 + NADPH + H+ (R00267, EC 1.1.1.42). Catalysed by isocitrate dehydrogenase: icd2, idp1.

Reaction sequence 11
1) L-Glutamate => L-Glutamyl 5-phosphate. ATP + L-Glutamate <=> ADP + L-Glutamyl 5-phosphate (R00239, EC 2.7.2.11). Catalysed by glutamate 5-kinase: proB (MRBBS_0720).
2) L-Glutamyl 5-phosphate => L-Glutamate 5-semialdehyde. L-Glutamate 5-semialdehyde + Orthophosphate + NADP+ <=> L-Glutamyl 5-phosphate + NADPH + H+ (R03313, EC 1.2.1.41). Catalysed by glutamate-5-semialdehyde dehydrogenase: MRBBS_0801.
3) L-Glutamate 5-semialdehyde => (S)-1-Pyrroline-5-carboxylate. L-Glutamate 5-semialdehyde <=> (S)-1-Pyrroline-5-carboxylate + H2O (R03314). Non-enzymatic.
4) (S)-1-Pyrroline-5-carboxylate => L-Proline. L-Proline + NADP+ <=> (S)-1-Pyrroline-5-carboxylate + NADPH + H+ (R01251, EC 1.5.1.2). Catalysed by pyrroline-5-carboxylate reductase: proC (MRBBS_0534).

Reaction sequence 12
1) Carbamoyl phosphate + L-Ornithine => L-Citrulline. Carbamoyl phosphate + L-Ornithine <=> Orthophosphate + L-Citrulline (R01398, EC 2.1.3.3). Catalysed by ornithine carbamoyltransferase: argF (MRBBS_0238), argF (MRBBS_0934).
2) L-Citrulline + L-Aspartate => N-(L-Arginino)succinate. ATP + L-Citrulline + L-Aspartate <=> AMP + Diphosphate + N-(L-Arginino)succinate (R01954, EC 6.3.4.5). Catalysed by argininosuccinate synthase: argG (MRBBS_0955).
3) N-(L-Arginino)succinate => L-Arginine + Fumarate. N-(L-Arginino)succinate <=> Fumarate + L-Arginine (R01086, EC 4.3.2.1). Catalysed by argininosuccinate lyase: argH (MRBBS_0504).

Reaction sequence 13 (genes listed for only part of it)
1) L-Aspartate => 4-Phospho-L-aspartate. Reaction R00480 (MRBBS_0174, lysC), as in step 1 of reaction sequence 2.
2) 4-Phospho-L-aspartate => L-Aspartate 4-semialdehyde. Reaction R02291 (asd), as in step 2 of reaction sequence 2.
3) L-Aspartate 4-semialdehyde => L-Homoserine. Reaction R01773 (hom), as in step 3 of reaction sequence 7. Alternatively: Reaction R01775 (hom), as in step 3 of reaction sequence 7.
4) L-Homoserine => O-Succinyl-L-homoserine. Succinyl-CoA + L-Homoserine <=> CoA + O-Succinyl-L-homoserine (R01777, EC 2.3.1.46). Catalysed by homoserine O-acetyltransferase/O-succinyltransferase: metX (MRBBS_0531), metX (MRBBS_3245).
5) O-Succinyl-L-homoserine => L-Cystathionine. Reaction R03260. No gene is listed for this step.
6) From the product of step 3: L-Homoserine => O-Phospho-L-homoserine. Reaction R01771 (MRBBS_2146), as in step 4 of reaction sequence 7.
7) O-Phospho-L-homoserine => L-Cystathionine. Reaction R13363. No gene is listed for this step.
8) L-Cystathionine => L-Homocysteine. L-Cystathionine + H2O <=> L-Homocysteine + Ammonia + Pyruvate (R01286, EC 4.4.1.13). Catalysed by cysteine-S-conjugate beta-lyase: patB (MRBBS_3709).
9) L-Homocysteine => L-Methionine. 5-Methyltetrahydrofolate + L-Homocysteine <=> Tetrahydrofolate + L-Methionine (R00946, EC 2.1.1.13). Catalysed by 5-methyltetrahydrofolate--homocysteine methyltransferase: metH (MRBBS_2098). Alternatively: 5-Methyltetrahydropteroyltri-L-glutamate + L-Homocysteine <=> Tetrahydropteroyltri-L-glutamate + L-Methionine (R04405, EC 2.1.1.14). Catalysed by 5-methyltetrahydropteroyltriglutamate--homocysteine methyltransferase: metE (MRBBS_0674).

Reaction sequence 14 (genes listed for only part of it)
1) L-Glutamate => N-Acetyl-L-glutamate. Acetyl-CoA + L-Glutamate <=> CoA + N-Acetyl-L-glutamate (R00259, EC 2.3.1.1). Catalysed by glutamate N-acetyltransferase / amino-acid N-acetyltransferase: argJ (MRBBS_0783); amino-acid N-acetyltransferase: argA (MRBBS_3551).
2) N-Acetyl-L-glutamate => N-Acetyl-L-glutamate 5-phosphate. ATP + N-Acetyl-L-glutamate <=> ADP + N-Acetyl-L-glutamate 5-phosphate (R02649, EC 2.7.2.8). Catalysed by acetylglutamate kinase: argB (MRBBS_3554).
3) N-Acetyl-L-glutamate 5-phosphate => N-Acetyl-L-glutamate 5-semialdehyde. N-Acetyl-L-glutamate 5-semialdehyde + Orthophosphate + NADP+ <=> N-Acetyl-L-glutamate 5-phosphate + NADPH + H+ (R03443, EC 1.2.1.38). Catalysed by N-acetyl-gamma-glutamyl-phosphate reductase: argC (MRBBS_0589).
4) N-Acetyl-L-glutamate 5-semialdehyde => N-Acetylornithine. Reaction R02283. No gene is listed for this step.
5) N-Acetylornithine + Carbamoyl phosphate => N-Acetyl-L-citrulline. Reaction R07245. No gene is listed for this step.
6) N-Acetyl-L-citrulline => L-Citrulline. N-Acetyl-L-citrulline + H2O <=> Acetate + L-Citrulline (R09107, EC 3.5.1.16). Catalysed by acetylornithine deacetylase: ylmB (MRBBS_3263), argE (MRBBS_3552).
7) L-Citrulline + L-Aspartate => N-(L-Arginino)succinate. Reaction R01954 (argG), as in step 2 of reaction sequence 12.
8) N-(L-Arginino)succinate => L-Arginine + Fumarate. Reaction R01086 (argH), as in step 3 of reaction sequence 12.

Reaction sequence 15 (genes listed for only part of it)
1) L-Glutamate => N-Acetyl-L-glutamate. Reaction R00259 (argJ, argA), as in step 1 of reaction sequence 14.
2) N-Acetyl-L-glutamate => N-Acetyl-L-glutamate 5-phosphate. Reaction R02649 (argB), as in step 2 of reaction sequence 14.
3) N-Acetyl-L-glutamate 5-phosphate => N-Acetyl-L-glutamate 5-semialdehyde. Reaction R03443 (argC), as in step 3 of reaction sequence 14.
4) N-Acetyl-L-glutamate 5-semialdehyde => N-Acetylornithine. Reaction R02283. No gene is listed for this step.
5) N-Acetylornithine => L-Ornithine. N-Acetylornithine + H2O <=> Acetate + L-Ornithine (R00669, EC 3.5.1.16). Catalysed by acetylornithine deacetylase: ylmB, argE. Alternatively: N-Acetylornithine + L-Glutamate <=> L-Ornithine + N-Acetyl-L-glutamate (R02282, EC 2.3.1.35). Catalysed by glutamate N-acetyltransferase / amino-acid N-acetyltransferase: argJ.

Reaction sequence 16 (genes listed for only part of it)
1) Pyruvate => (R)-2-Methylmalate. Reaction R07399. No gene is listed for this step.
2) (R)-2-Methylmalate => 2-Methylmaleate. (R)-2-Methylmalate <=> 2-Methylmaleate + H2O (R03896, EC 4.2.1.35). Catalysed by 3-isopropylmalate/(R)-2-methylmalate dehydratase large subunit: leuC (MRBBS_2134); 3-isopropylmalate/(R)-2-methylmalate dehydratase small subunit: leuD (MRBBS_2133).
3) 2-Methylmaleate => D-erythro-3-Methylmalate. 2-Methylmaleate + H2O <=> D-erythro-3-Methylmalate (R03898, EC 4.2.1.35). Catalysed by 3-isopropylmalate/(R)-2-methylmalate dehydratase large subunit: leuC; 3-isopropylmalate/(R)-2-methylmalate dehydratase small subunit: leuD.
4) D-erythro-3-Methylmalate => 2-Oxobutanoate. 2-Oxobutanoate + CO2 + NADH + H+ <=> D-erythro-3-Methylmalate + NAD+ (R00994, EC 1.1.1.85). Catalysed by 3-isopropylmalate dehydrogenase: leuB (MRBBS_2132).

Reaction sequence 17 (genes listed for only part of it)
1) Chorismate <=> Prephenate (R01715, EC 5.4.99.5). Catalysed by chorismate mutase / prephenate dehydratase: pheA (MRBBS_1521).
2) Prephenate => L-Arogenate. Reaction R01731. No gene is listed for this step.
3) L-Arogenate => L-Tyrosine. L-Arogenate + NAD+ <=> L-Tyrosine + CO2 + NADH + H+ (R00732, EC 1.3.1.43). Catalysed by cyclohexadieny/prephenate dehydrogenase / 3-phosphoshikimate 1-carboxyvinyltransferase: aroA.

Reaction sequence 18 (genes listed for only part of it)
1) D-Ribulose 5-phosphate + Formaldehyde <=> D-arabino-Hex-3-ulose 6-phosphate. Reaction R05338. No gene is listed for this step.
2) D-arabino-Hex-3-ulose 6-phosphate <=> D-Fructose 6-phosphate. Reaction R05339. No gene is listed for this step.
3) D-Fructose 6-phosphate <=> D-Fructose 1,6-bisphosphate. ATP + D-Fructose 6-phosphate <=> ADP + D-Fructose 1,6-bisphosphate (R00756, EC 2.7.1.11). Catalysed by ATP-dependent phosphofructokinase / diphosphate-dependent phosphofructokinase: pfp (MRBBS_0815).
4) D-Fructose 1,6-bisphosphate <=> D-Glyceraldehyde 3-phosphate. D-Fructose 1,6-bisphosphate <=> Glycerone phosphate + D-Glyceraldehyde 3-phosphate (R01068, EC 4.1.2.13). Catalysed by fructose-bisphosphate aldolase, class I: MRBBS_0911; fructose-bisphosphate aldolase, class II: fba (MRBBS_3093).

Further reactions
* L-2-Amino-6-oxoheptanedioate => meso-2,6-Diaminoheptanedioate. meso-2,6-Diaminoheptanedioate + NADP+ + H2O <=> L-2-Amino-6-oxoheptanedioate + Ammonia + NADPH + H+ (R02755, EC 1.4.1.16). Catalysed by diaminopimelate dehydrogenase: ddh (MRBBS_3827).
* L-Threonine => 2-Oxobutanoate. L-Threonine <=> 2-Oxobutanoate + Ammonia (R00996, EC 4.3.1.19). Catalysed by threonine dehydratase: ilvA (MRBBS_3480).
* L-Methionine => S-Adenosyl-L-methionine. Orthophosphate + Diphosphate + S-Adenosyl-L-methionine <=> ATP + L-Methionine + H2O (R00177, EC 2.5.1.6). Catalysed by S-adenosylmethionine synthetase: metK (MRBBS_3098).
* L-Cystathionine => L-Cysteine. L-Cystathionine + H2O <=> L-Cysteine + Ammonia + 2-Oxobutanoate (R01001, EC 4.4.1.1). Catalysed by cystathionine gamma-lyase / homocysteine desulfhydrase: mdeA (MRBBS_2486).
* Prephenate => Phenylpyruvate. Prephenate <=> Phenylpyruvate + H2O + CO2 (R01373, EC 4.2.1.51). Catalysed by chorismate mutase / prephenate dehydratase: pheA.
* Phenylpyruvate => L-Phenylalanine. L-Phenylalanine + 2-Oxoglutarate <=> Phenylpyruvate + L-Glutamate (R00694, EC 2.6.1.1, 2.6.1.9). Catalysed by aspartate aminotransferase: aatA (MRBBS_1530); histidinol-phosphate aminotransferase: hisC2, hisC1.
* Prephenate => 3-(4-Hydroxyphenyl)pyruvate. Prephenate + NAD+ <=> 3-(4-Hydroxyphenyl)pyruvate + CO2 + NADH + H+ (R01728, EC 1.3.1.12). Catalysed by cyclohexadieny/prephenate dehydrogenase / 3-phosphoshikimate 1-carboxyvinyltransferase: aroA.
* 3-(4-Hydroxyphenyl)pyruvate => L-Tyrosine. L-Tyrosine + 2-Oxoglutarate <=> 3-(4-Hydroxyphenyl)pyruvate + L-Glutamate (R00734, EC 2.6.1.1, 2.6.1.9). Catalysed by aspartate aminotransferase: aatA; histidinol-phosphate aminotransferase: hisC2, hisC1.
* L-Arogenate => L-Phenylalanine. L-Arogenate <=> L-Phenylalanine + H2O + CO2 (R00691, EC 4.2.1.51). Catalysed by chorismate mutase / prephenate dehydratase: pheA.
* L-Serine => O-Acetyl-L-serine. L-Serine + Acetyl-CoA <=> O-Acetyl-L-serine + CoA (R00586, EC 2.3.1.30). Catalysed by serine O-acetyltransferase: cysE (MRBBS_1671).
* D-Ribose 5-phosphate => 5-Phospho-alpha-D-ribose 1-diphosphate. ATP + D-Ribose 5-phosphate <=> AMP + 5-Phospho-alpha-D-ribose 1-diphosphate (R01049, EC 2.7.6.1). Catalysed by ribose-phosphate pyrophosphokinase: prs (MRBBS_0855).
* Pyruvate => Oxaloacetate. ATP + Pyruvate + HCO3- <=> ADP + Orthophosphate + Oxaloacetate (R00344, EC 6.4.1.1). Catalysed by pyruvate carboxylase subunit A: cfiB (MRBBS_2714); pyruvate carboxylase subunit B: pycB (MRBBS_2715).
* 3-Methyl-2-oxobutanoic acid => alpha-Isopropylmalate. alpha-Isopropylmalate + CoA <=> Acetyl-CoA + 3-Methyl-2-oxobutanoic acid + H2O (R01213, EC 2.3.3.13). Catalysed by 2-isopropylmalate synthase: leuA (MRBBS_0746), leuA (MRBBS_2343).
* alpha-Isopropylmalate => (2R,3S)-3-Isopropylmalate. (2R,3S)-3-Isopropylmalate <=> alpha-Isopropylmalate (R10170, EC 4.2.1.33). Catalysed by 3-isopropylmalate/(R)-2-methylmalate dehydratase large subunit: leuC; 3-isopropylmalate/(R)-2-methylmalate dehydratase small subunit: leuD.
* (2R,3S)-3-Isopropylmalate => 4-Methyl-2-oxopentanoate. (2R,3S)-3-Isopropylmalate + NAD+ <=> 4-Methyl-2-oxopentanoate + CO2 + NADH + H+ (R10052, EC 1.1.1.85). Catalysed by 3-isopropylmalate dehydrogenase: leuB.
* L-Aspartate <=> Oxaloacetate. L-Aspartate + 2-Oxoglutarate <=> Oxaloacetate + L-Glutamate (R00355, EC 2.6.1.1). Catalysed by aspartate aminotransferase: aatA.
* L-Aspartate => L-Asparagine. ATP + L-Aspartate + L-Glutamine + H2O <=> AMP + Diphosphate + L-Asparagine + L-Glutamate (R00578, EC 6.3.5.4). Catalysed by asparagine synthase (glutamine-hydrolysing): asnB (MRBBS_2201).
* L-Glutamate => L-Glutamine. ATP + L-Glutamate + Ammonia <=> ADP + Orthophosphate + L-Glutamine (R00253, EC 6.3.1.2). Catalysed by glutamine synthetase: puuA (MRBBS_0399), glnA (MRBBS_0644), glnT (MRBBS_3244).
* L-Glutamine => L-Glutamate. 2 L-Glutamate + NADP+ <=> L-Glutamine + 2-Oxoglutarate + NADPH + H+ (R00114, EC 1.4.1.13). Catalysed by glutamate synthase (NADPH) large chain: gltB (MRBBS_0700), gltB (MRBBS_1925); glutamate synthase (NADPH) small chain: gltD (MRBBS_0701), MRBBS_1924.
* L-Threonine <=> Glycine. L-Threonine <=> Glycine + Acetaldehyde (R00751, EC 4.1.2.48). Catalysed by threonine aldolase: ltaE (MRBBS_2031), ltaA (MRBBS_3746).
* Glycine <=> L-Serine. 5,10-Methylenetetrahydrofolate + Glycine + H2O <=> Tetrahydrofolate + L-Serine (R00945, EC 2.1.2.1). Catalysed by glycine hydroxymethyltransferase: glyA (MRBBS_0706).
* L-Serine => Pyruvate. L-Serine <=> Pyruvate + Ammonia (R00220, EC 4.3.1.17, 4.3.1.19). Catalysed by L-serine dehydratase: sdaA (MRBBS_0442); threonine dehydratase: ilvA.
* 2-Oxoglutarate <=> L-Glutamate. L-Alanine + 2-Oxoglutarate <=> Pyruvate + L-Glutamate (R00258, EC 2.6.1.2). Catalysed by alanine-synthesizing transaminase: yfbQ (MRBBS_2382).
* (S)-1-Pyrroline-5-carboxylate => L-Proline. L-Proline + NAD+ <=> (S)-1-Pyrroline-5-carboxylate + NADH + H+ (R01248, EC 1.5.1.2). Catalysed by pyrroline-5-carboxylate reductase: proC.
* O-Acetyl-L-serine => S-Sulfo-L-cysteine. O-Acetyl-L-serine + Thiosulfate <=> S-Sulfo-L-cysteine + Acetate (R03132, EC 2.5.1.144). Catalysed by S-sulfo-L-cysteine synthase (O-acetyl-L-serine-dependent): cysM (MRBBS_2646).
* L-Histidinol => L-Histidine. L-Histidinol + 2 NAD+ + H2O <=> L-Histidine + 2 NADH + 2 H+ (R01158, EC 1.1.1.23). Catalysed by histidinol dehydrogenase: hisD.
* L-Leucine <=> 4-Methyl-2-oxopentanoate. L-Leucine + 2-Oxoglutarate <=> 4-Methyl-2-oxopentanoate + L-Glutamate (R01090, EC 2.6.1.42). Catalysed by branched-chain amino acid aminotransferase: ilvE.

This pathway is Biosynthesis of amino acids - Marinobacter sp. BSs20148.
KEGG pathway mbs01230
Class: Pathway map

Modules complete in this genome
* Lysine biosynthesis, DAP dehydrogenase pathway, aspartate => lysine (M00526)
* Valine/isoleucine biosynthesis, pyruvate => valine / 2-oxobutanoate => isoleucine (M00019)
* Serine biosynthesis, glycerate-3P => serine (M00020)
* Shikimate pathway, phosphoenolpyruvate + erythrose-4P => chorismate (M00022)
* Tryptophan biosynthesis, chorismate => tryptophan (M00023)
* Histidine biosynthesis, PRPP => histidine (M00026)
* Citrate cycle, first carbon oxidation, oxaloacetate => 2-oxoglutarate (M00010)
* Glycolysis, core module involving three-carbon compounds (M00002)
* PRPP biosynthesis, ribose-5P => PRPP (M00005)
* Pentose phosphate pathway, non-oxidative phase, fructose-6P => ribose-5P (M00007)
* Proline biosynthesis, glutamate => proline (M00015)
* Lysine biosynthesis, succinyl-DAP pathway, aspartate => lysine (M00016)
* Threonine biosynthesis, aspartate => homoserine => threonine (M00018)
* Isoleucine biosynthesis, threonine => 2-oxobutanoate => isoleucine (M00570)
* Leucine biosynthesis, 2-oxoisovalerate => 2-oxoisocaproate (M00432)
* Arginine biosynthesis, ornithine => arginine (M00844)
